D-Alanine metabolism in Rhodopseudomonas palustris CGA009
Subsystem of Rhodopseudomonas palustris CGA009 (ModelSEED/ProjectNotebooks), a genome-scale metabolic model of Rhodopseudomonas palustris CGA009. It holds 3 reactions and 3 genes.
The model file names no subsystems; reactions are grouped by the subsystem or pathway that their identifiers have in BiGG, VMH, KEGG or MetaCyc, so a group may be only a fragment of its pathway.

- L-Alanine <=> D-Alanine in the cytosol. L-Alanine racemase (EC 5.1.1.1), encoded by peg_3067.
- 2 D-Alanine + ATP => Ala-Ala + Phosphate + ADP + H+ in the cytosol. D-AlanineD-Alanine ligase (ADP-forming) (EC 6.3.2.4), encoded by GAP.
- D-Alanine + 2-Oxoglutarate <=> D-Glutamate + Pyruvate in the cytosol. D-Alanine:2-oxoglutarate aminotransferase (EC 2.6.1.21), encoded by peg_2581.